Cardiolipin Biosynthesis CL(11:0/a-13:0/21:0/24:0) (SMP0185820)

Organism: Homo sapiens
Category: Metabolite Pathway / Metabolic

Summary:
Cardiolipin (CL) is an important component of the inner mitochondrial membrane where it constitutes about 20% of the total lipid composition. It is essential for the optimal function of numerous enzymes that are involved in mitochondrial energy metabolism (Wikipedia). Cardiolipin biosynthesis occurs mainly in the mitochondria, but there also exists an alternative synthesis route for CDP-diacylglycerol that takes place in the endoplasmic reticulum. This second route may supplement this pathway. All membrane-localized enzymes are coloured dark green in the image. First, dihydroxyacetone phosphate (or glycerone phosphate) from glycolysis is used by the cytosolic enzyme glycerol-3-phosphate dehydrogenase [NAD(+)] to synthesize sn-glycerol 3-phosphate. Second, the mitochondrial outer membrane enzyme glycerol-3-phosphate acyltransferase esterifies an acyl-group to the sn-1 position of sn-glycerol 3-phosphate to form 1-acyl-sn-glycerol 3-phosphate (lysophosphatidic acid or LPA). Third, the enzyme 1-acyl-sn-glycerol-3-phosphate acyltransferase converts LPA into phosphatidic acid (PA or 1,2-diacyl-sn-glycerol 3-phosphate) by esterifying an acyl-group to the sn-2 position of the glycerol backbone. PA is then transferred to the inner mitochondrial membrane to continue cardiolipin synthesis. Fourth, magnesium-dependent phosphatidate cytidylyltransferase catalyzes the conversion of PA into CDP-diacylglycerol. Fifth, CDP-diacylglycerol--glycerol-3-phosphate 3-phosphatidyltransferase synthesizes phosphatidylglycerophosphate (PGP). Sixth, phosphatidylglycerophosphatase and protein-tyrosine phosphatase dephosphorylates PGP to form phosphatidylglycerol (PG). Last, cardiolipin synthase catalyzes the synthesis of cardiolipin by transferring a phosphatidyl group from a second CDP-diacylglycerol to PG. It requires a divalent metal cation cofactor.

References:
PMID 16678169, PMID 21173190, PMID 22409430, PMID 16460752, PMID 24549054, PMID 7772607, PMID 14702039, PMID 17974005